Tryptophan metabolism in an organism or community that the file does not name
Subsystem of 1496.3066.PATRIC.KEGGprot.bhi (csbl/cdifficile_diet_interactions), a genome-scale metabolic model of an organism or community that the file does not name. It holds 10 reactions and 11 genes.
The model file names no subsystems; reactions are grouped by the subsystem or pathway that their identifiers have in BiGG, VMH, KEGG or MetaCyc, so a group may be only a fragment of its pathway.
The model names genes by KEGG entries, such as fbt:D770_25305. These are probably homologs, not this organism's own genes.

1. Indole Acetamide Hydrolase, EC 3.5.1.4
   Indole-3-acetamide + H2O => Indoleacetate + NH3  (cytosol)
   Genes: fbt:D770_25305 or lagg:B0E33_10030 or vei:Veis_0353

2. 3-Indoleacetonitrile aminohydrolase, EC 3.5.5.1
   3-Indoleacetonitrile + 2 H2O <=> NH3 + Indoleacetate  (cytosol)
   Genes: lrs:PX52LOC_04805 or cdf:CD630_28420

3. Indole-3-acetaldehyde:NAD+ oxidoreductase, EC 1.2.1.3
   Indoleacetaldehyde + H2O + NAD <=> NADH + 2 H+ + Indoleacetate  (cytosol)
   Genes: cdc:CD196_2070

4. Arylformamidase, EC 3.5.1.9
   N-Formylkynurenine + H2O <=> L-Kynurenine + Formate + H+  (cytosol)
   Genes: pdc:CDIF630_02175

5. Aryl-formylamine amidohydrolase, EC 3.5.1.9
   5-Hydroxy-N-formylkynurenine + H2O <=> 5-Hydroxykynurenine + Formate + H+  (cytosol)
   Genes: pdc:CDIF630_02175

6. N-Formylanthranilate amidohydrolase, EC 3.5.1.9
   Formylanthranilate + H2O <=> Formate + H+ + Anthranilate  (cytosol)
   Genes: pdc:CDIF630_02175

7. 5-Hydroxyindoleacetaldehyde:NAD+ oxidoreductase, EC 1.2.1.3
   5-Hydroxyindoleacetaldehyde + H2O + NAD <=> 5-Hydroxyindoleacetate + NADH + 2 H+  (cytosol)
   Genes: cdc:CD196_2070

8. 2-Aminomuconate Aminohydrolase, EC 3.5.99.5
   o-Aminomuconate + H2O => 4-Oxalocrotonate + NH3  (cytosol)
   Genes: mau:Micau_4936 or sufl:FIL70_14010

9. Hydorogen-peroxide:hydrogen-peroxide oxidoreductase, EC 1.11.1.21, 1.11.1.6
   2 3-Hydroxyanthranilate + 4 O2 => 2 O2- + Cinnavalininate + 2 H2O2 + 2 H+  (cytosol)
   Genes: rsa:RSal33209_0845

10. Acetyl-CoA:aralkylamine N-acetyltransferase, EC 2.3.1.87
   Serotonin + Acetyl-CoA => N-Acetylserotonin + CoA + H+  (cytosol)
   Genes: pprf:DPRO_3122

Genes: fbt:D770_25305, lagg:B0E33_10030, vei:Veis_0353, pdc:CDIF630_02175, lrs:PX52LOC_04805, cdf:CD630_28420, cdc:CD196_2070, mau:Micau_4936, sufl:FIL70_14010, rsa:RSal33209_0845, pprf:DPRO_3122